SRR9220472.asm1 (Gibbons-Lab/2021_microbiome_course_data), a genome-scale metabolic model of an organism or community that the file does not name: subsystems with one or two reactions
The model file names no subsystems; reactions are grouped by the subsystem or pathway that their identifiers have in BiGG, VMH, KEGG or MetaCyc, so a group may be only a fragment of its pathway.

Pantothenate and CoA biosynthesis
1. 2-dehydropantoate formaldehyde-lyase (3-methyl-2-oxobutanoate-forming), EC 2.1.2.11, 4.1.2.12
   2-Dehydropantoate <-> 3-Methyl-2-oxobutanoate + Formaldehyde  (cytosol)

Benzoate degradation
1. 3-oxoadipyl-CoA thiolase, EC 2.3.1.16, 2.3.1.174
   CoA + 3-Oxoadipyl-CoA -> Acetyl-CoA + Succinyl-CoA  (cytosol)
2. 4 carboxymuconolactone decarboxylase, EC 4.1.1.44
   4-Carboxymuconolactone + H+ -> 5-Oxo-4,5-dihydrofuran-2-acetate + CO2  (cytosol)
   Genes: k141_7_382

Aminosugars metabolism
1. Phosphoacetylglucosamine mutase, EC 5.4.2.3
   N-Acetyl-D-glucosamine 6-phosphate <-> N-Acetyl-D-glucosamine 1-phosphate  (cytosol)
   Genes: k141_17_3

Riboflavin metabolism
1. Acid phosphatase (FMN), EC 3.1.3.102, 3.1.3.2
   FMN C17H19N4O9P + H2O -> Phosphate + Riboflavin C17H20N4O6  (cytosol)
   Genes: k141_15_21 or k141_20_418
2. Diaminohydroxyphosphoribosylaminopyrimidine deaminase
   2 5 Diamino 6 hydroxy 4 5 phosphoribosylamino pyrimidine + H2O + H+ -> 5-Amino-6-(5'-phosphoribosylamino)uracil + Ammonium  (cytosol)
   Genes: k141_20_447

Selenoamino acid metabolism
1. O3-Acetyl-L-serine acetate-lyase (adding hydrogen sulfide), cytosol, EC 2.5.1.47
   O-Acetyl-L-serine + Selenide -> Acetate + Selenocysteine  (cytosol)
   Genes: k141_7_16
2. Selenocysteine lyase (nadph)
   NADPH + Selenocysteine -> L-Alanine + NADP+ + Selenide  (cytosol)
   Genes: k141_7_279

Alternate Carbon, Butanediol Metabolism
1. Acetoin dehydrogenase
   R Acetoin + CoA + NAD+ -> Acetaldehyde + Acetyl-CoA + H+ + NADH  (cytosol)
   Genes: k141_7_392

Nucleotides
1. Adenylate kinase (d form)
   DAMP + DATP <-> 2 DADP  (cytosol)
   Genes: k141_20_366

Coenzymes and prosthetic groups
1. 4 amino 5 hydroxymethyl 2 methylpyrimidine synthetase
   5-amino-1-(5-phospho-D-ribosyl)imidazole + H2O -> 4-Amino-5-hydroxymethyl-2-methylpyrimidine + Glycolaldehyde + 0.5 O2 + Phosphate  (cytosol)
   Genes: k141_7_339

Amino acid metabolism: Cysteine and Methionine metabolism
1. O-aceytlhomoserine thiol lyase
   O Acetyl L homoserine + Hydrogen sulfide -> Acetate + L-Homocysteine + H+  (cytosol)
   Genes: k141_20_466 or k141_7_155

IMP Biosynthesis
1. Phosphoribosylaminoimidazole carboxylase, EC 4.1.1.21
   5-amino-1-(5-phospho-D-ribosyl)imidazole + CO2 <-> 5-amino-1-(5-phospho-D-ribosyl)imidazole-4-carboxylate + H+  (cytosol)
   Genes: k141_7_51 or k141_7_52 or (k141_7_51 and k141_7_52)

Stickland Reaction
1. Branched-chain-amino-acid transaminase
   (S)-3-Methyl-2-oxopentanoate + L-Glutamate <-> 2-Oxoglutarate + L-Isoleucine  (cytosol)
   Genes: k141_7_312
2. D-alanine transaminase, EC 2.6.1.21
   2-Oxoglutarate + D-Alanine <-> D-Glutamate + Pyruvate  (cytosol)
   Genes: k141_18_30

Glycerolipid metabolism
1. Alcohol dehydrogenase  glycerol  NADP, EC 1.1.1.2, 1.1.1.21, 1.1.1.372, 1.1.1.72
   D-Glyceraldehyde + H+ + NADPH <-> Glycerol + NADP+  (cytosol)
   Genes: k141_16_46 or k141_20_343 or k141_20_431

Other Amino Acid Metabolism
1. Amidase, EC 3.5.1.4
   Acetamide + H2O -> Acetate + Ammonium  (cytosol)
   Genes: k141_18_51
2. Choline dehydrogenase, EC 1.1.1.1
   Choline + NAD+ -> Betaine aldehyde + H+ + NADH  (cytosol)
   Genes: k141_20_343 or k141_20_431

Phenylalanine, tyrosine and tryptophan biosynthesis
1. Anthranilate synthase 2, EC 4.1.3.27
   Chorismate + Ammonium -> Anthranilate + H2O + H+ + Pyruvate  (cytosol)
   Genes: k141_20_36 or k141_7_461 or (k141_20_36 and k141_7_461)

Cofactor and Prosthetic Group Biosynthesis, Pantothenate and CoA Biosynthesis
1. ATP:pantetheine-4'-phosphate adenylyltransferase, EC 2.7.7.3
   ATP + H+ + Pantetheine 4'-phosphate -> Dephospho-CoA + Diphosphate  (cytosol)
   Genes: k141_20_241

Alanine, aspartate and glutamate metabolism
1. Aspartate 4-decarboxylase, EC 4.1.1.12
   L-Aspartate + H+ -> L-Alanine + CO2  (cytosol)
   Genes: k141_15_260

Cell Envelope Biosynthesis, Cellulose Metabolism
1. Beta glucosidase  periplasmic
   Cellobiose + H2O -> 2 D-Glucose  (periplasm)
   Genes: k141_15_234

Other function
1. Choline dehydrogenase  FAD dependent, EC 1.1.99.1
   Choline + FAD -> Betaine aldehyde + FADH2  (cytosol)
   Genes: k141_7_58

Carbon metabolism
1. MNXR26399
   Carbon monoxide + 2 Oxidized ferredoxin + H2O <-> CO2 + 2 Reduced ferredoxin + 2 H+  (cytosol)

Heavy Metal Tolerance
1. Copper  Cu2  transport out via proton antiport  periplasm
   Copper [cytosol] + H+ [periplasm] + Potassium [periplasm] -> Copper [periplasm] + H+ [cytosol] + Potassium [cytosol]
   Genes: k141_15_143

Membrane bioenergetics
1. Menaquinol oxidase  71 protons
   2 H+ [cytosol] + Menaquinol 7 [cytosol] + 0.5 O2 [cytosol] -> H2O [cytosol] + 2 H+ [extracellular space] + Menaquinone 7 [cytosol]
   Genes: k141_18_99

Alternate Carbon and Nitrogen source, D Amino acids Metabolism
1. D Amino acid dehydrogenase  D met
   FAD + H2O + D-Methionine -> 2-keto-4-methylthiobutyrate + FADH2 + Ammonium  (cytosol)

One carbon pool by folate
1. Dihydrofolate reductase (NAD+), EC 1.5.1.3
   7,8-Dihydrofolate + H+ + NADH -> NAD+ + 5,6,7,8-Tetrahydrofolate  (cytosol)
   Genes: k141_20_416
2. Glycine cleavage complex, EC 2.1.2.10
   S Aminomethyldihydrolipoylprotein CH6NS2X + 5,6,7,8-Tetrahydrofolate -> Dihydrolipolprotein H2S2X + 5,10-Methylenetetrahydrofolate + Ammonium  (cytosol)
   Genes: k141_17_56

NAD Metabolism
1. Deamino-NAD+ nucleotidohydrolase, EC 3.6.1.22, 3.6.1.9
   Deamino-NAD+ + H2O -> AMP + 2 H+ + Nicotinate D-ribonucleotide  (cytosol)
   Genes: k141_17_57
2. Nicotinate-mononucleotide adenylyltransferase, EC 6.3.5.1
   ATP + Deamino-NAD+ + L-Glutamine + H2O -> AMP + L-Glutamate + H+ + NAD+ + Diphosphate  (cytosol)
   Genes: k141_15_19

Pyrimidine catabolism
1. Dihydrouracil dehydrogenase (NADP), EC 1.3.1.2
   5,6-dihydrouracil + NADP+ <-> H+ + NADPH + Uracil  (cytosol)
   Genes: k141_7_336

Methionine Salvage
1. Enolase-phosphatase E1, EC 3.1.3.77
   2,3-diketo-5-methylthio-1-phosphopentane + H2O -> 1,2-Dihydroxy-5-(methylthio)pent-1-en-3-one + Phosphate  (cytosol)

Cholesterol metabolism
1. Farnesyltranstransferase, EC 2.5.1.29
   Farnesyl diphosphate + Isopentenyl diphosphate -> Geranylgeranyl diphosphate + Diphosphate  (cytosol)
   Genes: k141_15_193 or k141_15_49
2. Hydroxymethylglutaryl CoA synthase, EC 2.3.3.10
   Acetoacetyl-CoA + Acetyl-CoA + H2O -> CoA + H+ + Hydroxymethylglutaryl CoA  (cytosol)

Lysine degradation
1. GCDH
   Glutaryl-CoA mitochondria <-> Crotonoyl-CoA + CO2 + H+  (cytosol)

Alternate Carbon, Ascorbate and Aldarate Metabolism
1. Glucoronate dehydrogenase
   D-Glucuronate + H2O + NAD+ <-> D-Glucarate + 2 H+ + NADH  (cytosol)

Glucan Metabolism
1. Glucan hydrolysis by beta-1,4- and beta-1,3 glucosidase
   Beta-1,3/1,4-glucan (Barley, n=4, Glc beta1->3,4 Glc) + 3 H2O -> 4 D-Glucose  (cytosol)
   Genes: k141_15_230 or k141_15_234
2. Glucan hydrolysis by beta-1,4- and beta-1,3 glucosidase
   Beta-1,3/1,4-glucan (Barley, n=6, Glc beta1->3,4 Glc) + 5 H2O -> 6 D-Glucose  (cytosol)
   Genes: k141_15_230 or k141_15_234

Glutathione metabolism
1. Glutathione peridoxase, EC 1.11.1.9
   2 Reduced glutathione + Hydrogen peroxide -> Oxidized glutathione + 2 H2O  (cytosol)
   Genes: k141_9_31

Hydrogen production
1. Bidirectional [NiFe] Hydrogenase, EC 1.12.1.3, 1.12.1.5
   H+ + NADPH <-> Hydrogen + NADP+  (cytosol)

Phenylacetyl-CoA pathway
1. 3-hydroxyadipyl-CoA dehydrogenase
   (3S)-3-Hydroxyadipyl-CoA -> Hydrogen + 3-Oxoadipyl-CoA  (cytosol)
   Genes: k141_7_239

Sulfite metabolism
1. 3-Mercaptopyruvate:Cyanide Sulfurtransferase
   Mercaptopyruvate + Sulfite -> Pyruvate + Thiosulfate  (cytosol)

Citrate cycle (TCA cycle)
1. Isocitrate dehydrogenase (NAD), EC 1.1.1.286, 1.1.1.41
   Isocitrate + NAD+ <-> 2-Oxoglutarate + CO2 + NADH  (cytosol)
   Genes: k141_17_53

Fatty acid elongation
1. B-ketoacyl synthetase (palmitate, n-C16:0), EC 2.3.1.41, 2.3.1.85
   Acetyl-CoA + 20 H+ + 7 Malonyl CoA + 14 NADPH -> 7 CO2 + 8 CoA + 6 H2O + Hexadecanoate (n-C16:0) + 14 NADP+  (cytosol)
   Genes: k141_7_317

L-alpha-aminoadipic acid (L-AAA) biosynthesis
1. R00457
   2-Oxoglutarate + L-Lysine <-> L 2 Aminoadipate 6 semialdehyde + L-Glutamate  (cytosol)

Laminarine Metabolism
1. Laminaribiase
   H2O + Laminaribiose -> 2 D-Glucose  (cytosol)
   Genes: k141_15_230 or k141_15_234

Mannan Metabolism
1. Mannase
   H2O + Mannotriose (beta-1,4) -> D-Mannose + Mannobiose (beta-1,4)  (cytosol)
2. Mannase
   H2O + Mannobiose (beta-1,4) -> 2 D-Mannose  (cytosol)

Alternate Carbon
1. Manose epimerase
   D-Mannose <-> D-Glucose  (cytosol)
   Genes: k141_15_125

Terpenoid backbone biosynthesis
1. MECDPDH4E
   2-C-methyl-D-erythritol 2,4-cyclodiphosphate + Reduced ferredoxin + H+ <-> Oxidized ferredoxin + 1-hydroxy-2-methyl-2-(E)-butenyl 4-diphosphate + H2O  (cytosol)
   Genes: k141_15_196
2. 2C-methyl-D-erythritol 2,4 cyclodiphosphate dehydratase
   2-C-methyl-D-erythritol 2,4-cyclodiphosphate + NADPH -> 1-hydroxy-2-methyl-2-(E)-butenyl 4-diphosphate + H2O + NADP+  (cytosol)
   Genes: k141_15_196

Cysteine and methionine metabolism
1. METRR
   L-Methionine <-> D-Methionine  (cytosol)

Cofactor biosynthesis: Folate biosynthesis
1. 5, 10 methylenetetrahydrofolate reductase NADPH, EC 1.5.1.20
   2 H+ + 5,10-Methylenetetrahydrofolate + NADPH -> 5-Methyltetrahydrofolate + NADP+  (cytosol)
   Genes: k141_7_329

Nicotinate and nicotinamide metabolism
1. NAPRTase (rev), EC 2.4.2.11
   H+ + Nicotinate + 5-Phospho-alpha-D-ribose 1-diphosphate <-> Nicotinate D-ribonucleotide + Diphosphate  (cytosol)
   Genes: k141_20_247

Channel-type facilitator
1. Nitrite transport, extracellular
   Nitrite [cytosol] <-> Nitrite [extracellular space]
2. Cation Diffusion Facilitator (Cdf) Tcdb:2.A.4.2.3
   Zinc [extracellular space] -> Zinc [cytosol]
   Genes: k141_7_367

Other
1. Ammomnium proton dissociation
   H+ + Ammonia <-> Ammonium  (cytosol)
   Genes: none (spontaneous)

NO3 transport
1. Nitrate transport, extracellular
   Nitrate [extracellular space] <-> Nitrate [cytosol]

Biomass and maintenance functions
1. Nucleoside-triphosphatase (ATP), EC 3.6.1.15, 3.6.1.3, 3.6.1.5, 3.6.1.8, 3.6.3.1, 3.6.3.10, 3.6.3.11, 3.6.3.12, 3.6.3.14, 3.6.3.15, 3.6.3.16, 3.6.3.17, 3.6.3.18, 3.6.3.19, 3.6.3.2, 3.6.3.20, 3.6.3.21, 3.6.3.22, 3.6.3.23, 3.6.3.24, 3.6.3.25, 3.6.3.26, 3.6.3.27, 3.6.3.28, 3.6.3.29, 3.6.3.3, 3.6.3.30, 3.6.3.31, 3.6.3.32, 3.6.3.33, 3.6.3.34, 3.6.3.35, 3.6.3.36, 3.6.3.37, 3.6.3.38, 3.6.3.39, 3.6.3.4, 3.6.3.40, 3.6.3.41, 3.6.3.42, 3.6.3.43, 3.6.3.44, 3.6.3.46, 3.6.3.47, 3.6.3.48, 3.6.3.49, 3.6.3.5, 3.6.3.50, 3.6.3.51, 3.6.3.52, 3.6.3.53, 3.6.3.54, 3.6.3.6, 3.6.3.7, 3.6.3.8, 3.6.3.9, 3.6.4.1, 3.6.4.10, 3.6.4.11, 3.6.4.12, 3.6.4.13, 3.6.4.2, 3.6.4.3, 3.6.4.4, 3.6.4.5, 3.6.4.6, 3.6.4.7, 3.6.4.8, 3.6.4.9
   ATP + H2O -> ADP + H+ + Phosphate  (cytosol)
   Genes: k141_12_31
2. ATP maintenance requirement, EC 3.6.1.15, 3.6.1.3, 3.6.1.5
   ATP + H2O -> ADP + H+ + Phosphate  (cytosol)

Nitrite metabolism
1. NTRARz
   Nitrate + Reduced thioredoxin -> H2O + Nitrite + Oxidized thioredoxin  (cytosol)
   Genes: k141_9_31

Ubiquinone and other terpenoid-quinone biosynthesis
1. R05611
   All-trans-Heptaprenyl diphosphate + Isopentenyl diphosphate -> All-trans-Octaprenyl diphosphate + Diphosphate  (cytosol)

ORN transport
1. Ornithine transport via ABC system, EC 3.6.3.21
   ATP [cytosol] + H2O [cytosol] + Ornithine [extracellular space] -> ADP [cytosol] + H+ [cytosol] + Ornithine [cytosol] + Phosphate [cytosol]
   Genes: k141_7_34

TCA cycle
1. Pyruvate carboxylase, EC 6.4.1.1
   ATP + Bicarbonate + Pyruvate -> ADP + H+ + Oxaloacetate + Phosphate  (cytosol)
   Genes: k141_20_273
2. Pyruvate dehydrogenase (dihydrolipoamide dehydrogenase) reversible, EC 1.8.1.4
   Dihydrolipoamide + NAD+ -> H+ + Lipoamide + NADH  (cytosol)
   Genes: k141_7_532 or k141_9_30

Vitamin B6 metabolism
1. Pyridoxamine-pyruvic transaminase
   Pyridoxamine + Pyruvate <-> L-Alanine + Pyridoxal  (cytosol)
2. Pyridoxine:NADP+ 4-oxidoreductase, EC 1.1.1.65
   H+ + NADPH + Pyridoxal -> NADP+ + Pyridoxine  (cytosol)
   Genes: k141_20_243

Phenylalanine metabolism
1. Phenethylamine oxidase, EC 1.4.3.21, 1.4.3.22, 1.4.3.4, 1.4.3.6
   H2O + O2 + Phenethylamine -> Hydrogen peroxide + Ammonium + Phenylacetaldehyde  (cytosol)

Aromatic Compounds Degradation, Phenylacetyl CoA Catabolom
1. PhenylethylalcoholPQQ oxidoreductase
   Phenylethyl alcohol + Pyrroloquinoline-quinone + H+ -> Phenylacetaldehyde + Reduced pyrroloquinoline-quinone  (periplasm)

Pyruvate metabolism/TCA Reactions
1. Phosphoenolpyruvate carboxylase
   Bicarbonate + Phosphoenolpyruvate -> Oxaloacetate + Phosphate  (cytosol)
   Genes: k141_20_23

Calvin cycle/Pentose phosphate pathway
1. Phosphoketolase (fructose-6-phosphate utilizing)
   D-Fructose 6-phosphate + Phosphate -> Acetyl phosphate + D-Erythrose 4-phosphate + H2O  (cytosol)
   Genes: k141_7_251

Propanoate metabolism
1. Propionyl-CoA carboxylase, EC 6.4.1.3
   ATP + Bicarbonate + Propanoyl-CoA -> ADP + H+ + (S)-Methylmalonyl-CoA + Phosphate  (cytosol)
   Genes: k141_20_274 or (k141_20_273 and k141_20_274)

Inorganic polyphosphates metabolism
1. Polyphosphate utilization  GDP dependent
   47 GDP + Polyphosphate 50 -> 47 GTP + Inorganic triphosphate  (cytosol)
   Genes: k141_20_137
2. Polyphosphate kinase  PolyP synthesis
   47 ATP + Inorganic triphosphate <-> 47 ADP + Polyphosphate 50  (cytosol)
   Genes: k141_20_137

CoA Biosynthesis
1. 4'-Phosphopantothenate:L-cysteine ligase, EC 6.3.2.5
   D-4'-Phosphopantothenate + ATP + L-Cysteine -> N-((R)-4-Phosphopantothenoyl)-L-cysteine + AMP + H+ + Diphosphate  (cytosol)
   Genes: k141_7_10

Translation
1. Pseudouridylate synthase
   Alpha-D-Ribose 5-phosphate + Uracil -> H2O + Pseudouridine 5 phosphate  (cytosol)
   Genes: k141_15_163 or k141_20_510

Raffinose Metabolism
1. Raffinose hydrolyzing enzyme, EC 3.2.1.26
   H2O + Raffinose -> D-Fructose + Melibiose  (cytosol)
   Genes: k141_15_189

Alternate Carbon source
1. Raffinose hydrolase, EC 3.2.1.26
   H2O + Raffinose -> D-Fructose + Melibiose  (periplasm)
   Genes: k141_15_189

Carbohydrate Metabolism
1. Ribokinase reversible
   ATP + D-Ribose -> ADP + Alpha-D-Ribose 5-phosphate + H+  (cytosol)
   Genes: k141_18_30

Oxidoreduction of electron transfer metabolites
1. Succinyl-coA reductase (NADPH), EC 1.2.1.76
   H+ + NADPH + Succinyl-CoA <-> CoA + NADP+ + Succinic semialdehyde  (cytosol)
   Genes: k141_20_343

Phosphate and sulfur
1. Sulfite reductase  NADPH2, EC 1.8.1.2
   3 H2O + Hydrogen sulfide + 3 NADP+ <-> 5 H+ + 3 NADPH + Sulfite  (cytosol)

Thiamin Biosynthesis
1. THZSN
   L-Cysteine + 1-deoxy-D-xylulose + L-Tyrosine -> 4-Hydroxy-benzyl alcohol + 4-Methyl-5-(2-hydroxyethyl)-thiazole + CO2 + H2O + 2 H+ + Ammonium + Pyruvate  (cytosol)
   Genes: k141_20_90

Tryptophan metabolism
1. Tryptophan transaminase, EC 2.6.1.27
   2-Oxoglutarate + L-Tryptophan <-> L-Glutamate + Indolepyruvate  (cytosol)
   Genes: k141_15_260 or k141_20_214 or k141_20_264 or k141_9_19

Aminosugar metabolism
1. UDP-N-acetylglucosamine 4-epimerase, EC 5.1.3.2, 5.1.3.7
   UDP-N-acetyl-D-glucosamine <-> UDP-N-acetyl-D-galactosamine  (cytosol)
   Genes: k141_20_419

Peptidoglycan Metabolism
1. UDP-N-acetylglucosamine-N-acetylmuramyl-(pentapeptide)pyrophosphoryl-undecaprenol N-acetylglucosamine transferase, EC 2.4.1.227
   Undecaprenyl-diphospho-N-acetylmuramoyl-L-alanyl-gamma-D-glutamyl-L-lysyl-D-alanyl-D-alanine + UDP-N-acetyl-D-glucosamine -> H+ + Undecaprenyl-diphospho-N-acetylmuramoyl-(N-acetylglucosamine)-L-alanyl-gamma-D-glutamyl-L-lysyl-D-alanyl-D-alanine + UDP  (cytosol)
   Genes: k141_15_128